Glutathione metabolism in an organism or community that the file does not name
Subsystem of gapfilled_cpd00104_c0 (C-CoMP-STC/GEM-mit1002), a genome-scale metabolic model of an organism or community that the file does not name. It holds 6 reactions and 17 genes.
The model file names no subsystems; reactions are grouped by the subsystem or pathway that their identifiers have in BiGG, VMH, KEGG or MetaCyc, so a group may be only a fragment of its pathway.

1. gamma-L-Glutamyl-L-cysteine:glycine ligase (ADP-forming), EC 6.3.2.3
   ATP + Glycine + gamma-Glutamylcysteine => ADP + Phosphate + GSH + H+  (cytosol)
   Genes: 2952 or 136

2. Glutathione:hydrogen-peroxide oxidoreductase, EC 1.11.1.9
   H2O2 + 2 GSH => 2 H2O + Oxidized glutathione  (cytosol)
   Genes: 2177 or 1896

3. glutathione:NADP+ oxidoreductase, EC 1.6.4.2, 1.8.1.7
   NADP + 2 GSH <=> NADPH + H+ + Oxidized glutathione  (cytosol)
   Genes: 3519

4. glutathione gamma-glutamylaminopeptidase, EC 2.3.2.2, 3.4.19.13
   H2O + GSH <=> L-Glutamate + Cys-Gly  (cytosol)
   Genes: 521 or 1529 or 2173 or 402

5. L-Glutamate:L-cysteine gamma-ligase (ADP-forming), EC 6.3.2.2
   ATP + L-Glutamate + L-Cysteine => ADP + Phosphate + H+ + gamma-Glutamylcysteine  (cytosol)
   Genes: 1187

6. L-cysteinylglycine dipeptidase, EC 3.4.11.1, 3.4.11.2, 3.4.11.23
   H2O + Cys-Gly <=> Glycine + L-Cysteine  (cytosol)
   Genes: 1614 or 1614 or 3567 or 2371 or 1948 or 977 or 3092 or 3178